A KEGG organism pathway
Organism: Staphylococcus aureus subsp. aureus COL (MRSA) (Prokaryotes > Bacteria > Bacilli > Staphylococcus)
Derived from the reference map by orthology, which does not show that the pathway is active here.

[Reaction sequence 1]
Step 1: Pyruvate => (S)-2-Acetolactate. (S)-2-Acetolactate + CO2 <=> 2 Pyruvate (R00226, EC 2.2.1.6). Catalysed by acetolactate synthase I/II/III large subunit: ilvB (SACOL2043), budB (SACOL2199); acetolactate synthase I/III small subunit: SACOL2044.
Step 2: (S)-2-Acetolactate <=> 3-Hydroxy-3-methyl-2-oxobutanoic acid (R05071, EC 1.1.1.86). Catalysed by ketol-acid reductoisomerase: ilvC (SACOL2045).
Step 3: 3-Hydroxy-3-methyl-2-oxobutanoic acid => (R)-2,3-Dihydroxy-3-methylbutanoate. (R)-2,3-Dihydroxy-3-methylbutanoate + NADP+ <=> 3-Hydroxy-3-methyl-2-oxobutanoic acid + NADPH + H+ (R04440, EC 1.1.1.86). Catalysed by ketol-acid reductoisomerase: ilvC.
  Alternative to steps 2-3: (S)-2-Acetolactate => (R)-2,3-Dihydroxy-3-methylbutanoate. (R)-2,3-Dihydroxy-3-methylbutanoate + NADP+ <=> (S)-2-Acetolactate + NADPH + H+ (R04439, EC 1.1.1.86). Catalysed by ketol-acid reductoisomerase: ilvC.
Step 4: (R)-2,3-Dihydroxy-3-methylbutanoate => 3-Methyl-2-oxobutanoic acid. (R)-2,3-Dihydroxy-3-methylbutanoate <=> 3-Methyl-2-oxobutanoic acid + H2O (R04441, EC 4.2.1.9). Catalysed by dihydroxy-acid dehydratase: ilvD (SACOL2042).
Step 5: 3-Methyl-2-oxobutanoic acid <=> L-Valine. L-Valine + 2-Oxoglutarate <=> 3-Methyl-2-oxobutanoic acid + L-Glutamate (R01214, EC 2.6.1.42). Catalysed by branched-chain amino acid aminotransferase: ilvE (SACOL0600).
Step 6: New starting compound: 2-Oxobutanoate => (S)-2-Aceto-2-hydroxybutanoate. Pyruvate + 2-Oxobutanoate <=> (S)-2-Aceto-2-hydroxybutanoate + CO2 (R08648, EC 2.2.1.6). Catalysed by acetolactate synthase I/II/III large subunit: ilvB, budB; acetolactate synthase I/III small subunit: SACOL2044.
Step 7: (S)-2-Aceto-2-hydroxybutanoate <=> (R)-3-Hydroxy-3-methyl-2-oxopentanoate (R05069, EC 1.1.1.86). Catalysed by ketol-acid reductoisomerase: ilvC.
Step 8: (R)-3-Hydroxy-3-methyl-2-oxopentanoate => (R)-2,3-Dihydroxy-3-methylpentanoate. (R)-2,3-Dihydroxy-3-methylpentanoate + NADP+ <=> (R)-3-Hydroxy-3-methyl-2-oxopentanoate + NADPH + H+ (R05068, EC 1.1.1.86). Catalysed by ketol-acid reductoisomerase: ilvC.
Step 9: (R)-2,3-Dihydroxy-3-methylpentanoate => (S)-3-Methyl-2-oxopentanoic acid. (R)-2,3-Dihydroxy-3-methylpentanoate <=> (S)-3-Methyl-2-oxopentanoic acid + H2O (R05070, EC 4.2.1.9). Catalysed by dihydroxy-acid dehydratase: ilvD.
Step 10: (S)-3-Methyl-2-oxopentanoic acid <=> L-Isoleucine. L-Isoleucine + 2-Oxoglutarate <=> (S)-3-Methyl-2-oxopentanoic acid + L-Glutamate (R02199, EC 2.6.1.42). Catalysed by branched-chain amino acid aminotransferase: ilvE.

[Reaction sequence 2]
Step 1: Oxaloacetate + Acetyl-CoA => Citrate. Citrate + CoA <=> Acetyl-CoA + H2O + Oxaloacetate (R00351, EC 2.3.3.1, 2.3.3.5). Catalysed by citrate synthase: gltA (SACOL1742).
Step 2: Citrate => Isocitrate. Citrate <=> cis-Aconitate + H2O (R01325, EC 4.2.1.3). Catalysed by aconitate hydratase: acnA (SACOL1385). Then: Isocitrate <=> cis-Aconitate + H2O (R01900, EC 4.2.1.3). Catalysed by aconitate hydratase: acnA. Alternatively: Citrate <=> Isocitrate (R01324, EC 4.2.1.3). Catalysed by aconitate hydratase: acnA.
Step 3: Isocitrate => 2-Oxoglutarate. Isocitrate + NADP+ <=> Oxalosuccinate + NADPH + H+ (R01899, EC 1.1.1.42). Catalysed by isocitrate dehydrogenase: icd (SACOL1741). Then: Oxalosuccinate <=> 2-Oxoglutarate + CO2 (R00268, EC 1.1.1.42). Catalysed by isocitrate dehydrogenase: icd. Alternatively: Isocitrate + NADP+ <=> 2-Oxoglutarate + CO2 + NADPH + H+ (R00267, EC 1.1.1.42). Catalysed by isocitrate dehydrogenase: icd.

[Reaction sequence 3]
Step 1: 3-Methyl-2-oxobutanoic acid + Acetyl-CoA => alpha-Isopropylmalate. alpha-Isopropylmalate + CoA <=> Acetyl-CoA + 3-Methyl-2-oxobutanoic acid + H2O (R01213, EC 2.3.3.13). Catalysed by 2-isopropylmalate synthase: SACOL0981, leuA (SACOL2046).
Step 2: alpha-Isopropylmalate => (2R,3S)-3-Isopropylmalate. alpha-Isopropylmalate <=> 2-Isopropylmaleate + H2O (R03968, EC 4.2.1.33). Catalysed by 3-isopropylmalate/(R)-2-methylmalate dehydratase large subunit: leuC (SACOL2048); 3-isopropylmalate/(R)-2-methylmalate dehydratase small subunit: leuD (SACOL2049). Then: (2R,3S)-3-Isopropylmalate <=> 2-Isopropylmaleate + H2O (R04001, EC 4.2.1.33). Catalysed by 3-isopropylmalate/(R)-2-methylmalate dehydratase large subunit: leuC; 3-isopropylmalate/(R)-2-methylmalate dehydratase small subunit: leuD.
Step 3: (2R,3S)-3-Isopropylmalate => 4-Methyl-2-oxopentanoate. (2R,3S)-3-Isopropylmalate + NAD+ <=> (2S)-2-Isopropyl-3-oxosuccinate + NADH + H+ (R04426, EC 1.1.1.85). Catalysed by 3-isopropylmalate dehydrogenase: leuB (SACOL2047). Then: 4-Methyl-2-oxopentanoate + CO2 <=> (2S)-2-Isopropyl-3-oxosuccinate (R01652). Non-enzymatic.

[Reaction sequence 4 (genes listed for only part of it)]
Step 1: L-Glutamate => N-Acetyl-L-glutamate. Acetyl-CoA + L-Glutamate <=> CoA + N-Acetyl-L-glutamate (R00259, EC 2.3.1.1). Catalysed by glutamate N-acetyltransferase / amino-acid N-acetyltransferase: argJ (SACOL0168).
Step 2: N-Acetyl-L-glutamate => N-Acetyl-L-glutamate 5-phosphate. ATP + N-Acetyl-L-glutamate <=> ADP + N-Acetyl-L-glutamate 5-phosphate (R02649, EC 2.7.2.8). Catalysed by acetylglutamate kinase: argB (SACOL0167).
Step 3: N-Acetyl-L-glutamate 5-phosphate => N-Acetyl-L-glutamate 5-semialdehyde. N-Acetyl-L-glutamate 5-semialdehyde + Orthophosphate + NADP+ <=> N-Acetyl-L-glutamate 5-phosphate + NADPH + H+ (R03443, EC 1.2.1.38). Catalysed by N-acetyl-gamma-glutamyl-phosphate reductase: argC1 (SACOL0169).
Step 4: N-Acetyl-L-glutamate 5-semialdehyde => N-Acetylornithine. Reaction R02283. No gene is listed for this step.
Step 5: N-Acetylornithine => L-Ornithine. N-Acetylornithine + L-Glutamate <=> L-Ornithine + N-Acetyl-L-glutamate (R02282, EC 2.3.1.35). Catalysed by glutamate N-acetyltransferase / amino-acid N-acetyltransferase: argJ.

[Reaction sequence 5 (genes listed for only part of it)]
Step 1: Pyruvate => (R)-2-Methylmalate. Reaction R07399. No gene is listed for this step.
Step 2: (R)-2-Methylmalate => 2-Methylmaleate. (R)-2-Methylmalate <=> 2-Methylmaleate + H2O (R03896, EC 4.2.1.35). Catalysed by 3-isopropylmalate/(R)-2-methylmalate dehydratase large subunit: leuC; 3-isopropylmalate/(R)-2-methylmalate dehydratase small subunit: leuD.
Step 3: 2-Methylmaleate => D-erythro-3-Methylmalate. 2-Methylmaleate + H2O <=> D-erythro-3-Methylmalate (R03898, EC 4.2.1.35). Catalysed by 3-isopropylmalate/(R)-2-methylmalate dehydratase large subunit: leuC; 3-isopropylmalate/(R)-2-methylmalate dehydratase small subunit: leuD.
Step 4: D-erythro-3-Methylmalate => 2-Oxobutanoate. 2-Oxobutanoate + CO2 + NADH + H+ <=> D-erythro-3-Methylmalate + NAD+ (R00994, EC 1.1.1.85). Catalysed by 3-isopropylmalate dehydrogenase: leuB.

[Further reactions]
  L-Aspartate => 4-Phospho-L-aspartate. ATP + L-Aspartate <=> ADP + 4-Phospho-L-aspartate (R00480, EC 2.7.2.4). Catalysed by aspartate kinase: SACOL1360, lysC (SACOL1428).
  4-Phospho-L-aspartate => L-Aspartate 4-semialdehyde. L-Aspartate 4-semialdehyde + Orthophosphate + NADP+ <=> 4-Phospho-L-aspartate + NADPH + H+ (R02291, EC 1.2.1.11). Catalysed by aspartate-semialdehyde dehydrogenase: asd (SACOL1429).
  2-Oxoglutarate => Succinyl-CoA. 2 Reduced ferredoxin + Succinyl-CoA + CO2 + 2 H+ <=> 2 Oxidized ferredoxin + 2-Oxoglutarate + CoA (R01197, EC 1.2.7.11, 1.2.7.3). Catalysed by 2-oxoglutarate/2-oxoacid ferredoxin oxidoreductase subunit alpha: SACOL1308; 2-oxoglutarate/2-oxoacid ferredoxin oxidoreductase subunit beta: SACOL1309.
  2-Oxoglutarate => Succinyl-CoA. 2-Oxoglutarate + CoA + NAD+ <=> Succinyl-CoA + CO2 + NADH + H+ (R08549, EC 1.2.1.105). Catalysed by 2-oxoglutarate dehydrogenase E1 component: sucA (SACOL1449); dihydrolipoyl dehydrogenase: pdhD (SACOL1105), lpdA (SACOL1563); 2-oxoglutarate dehydrogenase E2 component (dihydrolipoamide succinyltransferase): sucB (SACOL1448).
  2-Oxoadipate => Glutaryl-CoA. 2-Oxoadipate + CoA + NAD+ <=> Glutaryl-CoA + CO2 + NADH + H+ (R01933, EC 1.2.1.-). Catalysed by dihydrolipoyl dehydrogenase: pdhD, lpdA; 2-oxoglutarate dehydrogenase E2 component (dihydrolipoamide succinyltransferase): sucB.
  Pyruvate => Acetyl-CoA. Pyruvate + CoA + NAD+ <=> Acetyl-CoA + CO2 + NADH + H+ (R00209, EC 1.2.1.104). Catalysed by pyruvate dehydrogenase E1 component subunit alpha: pdhA (SACOL1102); pyruvate dehydrogenase E1 component subunit beta: pdhB (SACOL1103); dihydrolipoyl dehydrogenase: pdhD, lpdA; pyruvate dehydrogenase E2 component (dihydrolipoyllysine-residue acetyltransferase): pdhC (SACOL1104).
  Pyruvate => Acetyl-CoA. 2 Reduced ferredoxin + Acetyl-CoA + CO2 + 2 H+ <=> 2 Oxidized ferredoxin + Pyruvate + CoA (R01196, EC 1.2.7.11). Catalysed by 2-oxoglutarate/2-oxoacid ferredoxin oxidoreductase subunit alpha: SACOL1308; 2-oxoglutarate/2-oxoacid ferredoxin oxidoreductase subunit beta: SACOL1309.
  (S)-2-Acetolactate => (R)-Acetoin. (S)-2-Acetolactate <=> (R)-Acetoin + CO2 (R02948, EC 4.1.1.5). Catalysed by acetolactate decarboxylase: budA1 (SACOL2198), budA2 (SACOL2617).
  3-Methyl-2-oxobutanoic acid => 2-Methylpropanoyl-CoA. 3-Methyl-2-oxobutanoic acid + CoA + NAD+ <=> 2-Methylpropanoyl-CoA + CO2 + NADH + H+ (R01210, EC 1.2.1.25). Catalysed by 2-oxoisovalerate dehydrogenase E1 component subunit alpha: SACOL1562; 2-oxoisovalerate dehydrogenase E1 component subunit beta: SACOL1561; dihydrolipoyl dehydrogenase: pdhD, lpdA; 2-oxoisovalerate dehydrogenase E2 component (dihydrolipoyl transacylase): SACOL1560.
  2-Oxobutanoate <=> (S)-2-Aminobutanoate. (S)-2-Aminobutanoate + 2-Oxoglutarate <=> 2-Oxobutanoate + L-Glutamate (R10991, EC 2.6.1.42). Catalysed by branched-chain amino acid aminotransferase: ilvE.
  (S)-3-Methyl-2-oxopentanoic acid => (S)-2-Methylbutanoyl-CoA. (S)-3-Methyl-2-oxopentanoic acid + CoA + NAD+ <=> (S)-2-Methylbutanoyl-CoA + CO2 + NADH + H+ (R03171, EC 1.2.1.25). Catalysed by 2-oxoisovalerate dehydrogenase E1 component subunit alpha: SACOL1562; 2-oxoisovalerate dehydrogenase E1 component subunit beta: SACOL1561; dihydrolipoyl dehydrogenase: pdhD, lpdA; 2-oxoisovalerate dehydrogenase E2 component (dihydrolipoyl transacylase): SACOL1560.
  alpha-Isopropylmalate => (2R,3S)-3-Isopropylmalate. (2R,3S)-3-Isopropylmalate <=> alpha-Isopropylmalate (R10170, EC 4.2.1.33). Catalysed by 3-isopropylmalate/(R)-2-methylmalate dehydratase large subunit: leuC; 3-isopropylmalate/(R)-2-methylmalate dehydratase small subunit: leuD.
  (2R,3S)-3-Isopropylmalate => 4-Methyl-2-oxopentanoate. (2R,3S)-3-Isopropylmalate + NAD+ <=> 4-Methyl-2-oxopentanoate + CO2 + NADH + H+ (R10052, EC 1.1.1.85). Catalysed by 3-isopropylmalate dehydrogenase: leuB.
  4-Methyl-2-oxopentanoate <=> L-Leucine. L-Leucine + 2-Oxoglutarate <=> 4-Methyl-2-oxopentanoate + L-Glutamate (R01090, EC 2.6.1.42). Catalysed by branched-chain amino acid aminotransferase: ilvE.
  4-Methyl-2-oxopentanoate => 3-Methylbutanoyl-CoA. 4-Methyl-2-oxopentanoate + CoA + NAD+ <=> 3-Methylbutanoyl-CoA + CO2 + NADH + H+ (R01651, EC 1.2.1.25). Catalysed by 2-oxoisovalerate dehydrogenase E1 component subunit alpha: SACOL1562; 2-oxoisovalerate dehydrogenase E1 component subunit beta: SACOL1561; dihydrolipoyl dehydrogenase: pdhD, lpdA; 2-oxoisovalerate dehydrogenase E2 component (dihydrolipoyl transacylase): SACOL1560.
  2-(2'-Methylthio)ethylmalic acid <=> 3-(2'-Methylthio)ethylmalic acid (R08620, EC 4.2.1.170). Catalysed by 3-isopropylmalate/(R)-2-methylmalate dehydratase large subunit: leuC.
  Links 2-Oxo-5-methylthiopentanoic acid and Homomethionine. 2-Oxo-5-methylthiopentanoic acid + L-Amino acid <=> Homomethionine + 2-Oxo acid (R08622, EC 2.6.1.-). Catalysed by branched-chain amino acid aminotransferase: ilvE.
  2-(3'-Methylthio)propylmalic acid <=> 3-(3'-Methylthio)propylmalic acid (R08624, EC 4.2.1.170). Catalysed by 3-isopropylmalate/(R)-2-methylmalate dehydratase large subunit: leuC.
  Links 2-Oxo-6-methylthiohexanoic acid and Dihomomethionine. 2-Oxo-6-methylthiohexanoic acid + L-Amino acid <=> Dihomomethionine + 2-Oxo acid (R08626, EC 2.6.1.-). Catalysed by branched-chain amino acid aminotransferase: ilvE.
  2-(4'-Methylthio)butylmalic acid <=> 3-(4'-Methylthio)butylmalic acid (R08628, EC 4.2.1.170). Catalysed by 3-isopropylmalate/(R)-2-methylmalate dehydratase large subunit: leuC.
  2-(5'-Methylthio)pentylmalic acid <=> 3-(5'-Methylthio)pentylmalic acid (R08634, EC 4.2.1.170). Catalysed by 3-isopropylmalate/(R)-2-methylmalate dehydratase large subunit: leuC.
  2-(6'-Methylthio)hexylmalic acid <=> 3-(6'-Methylthio)hexylmalic acid (R08641, EC 4.2.1.170). Catalysed by 3-isopropylmalate/(R)-2-methylmalate dehydratase large subunit: leuC.
  2-(7'-Methylthio)heptylmalic acid <=> 3-(7'-Methylthio)heptylmalic acid (R08645, EC 4.2.1.170). Catalysed by 3-isopropylmalate/(R)-2-methylmalate dehydratase large subunit: leuC.

Name of this pathway: 2-Oxocarboxylic acid metabolism - Staphylococcus aureus subsp. aureus COL (MRSA)
KEGG pathway sac01210
Class: Pathway map

2-Oxocarboxylic acids, also called 2-oxo acids and alpha-keto acids, are the most elementary set of metabolites that includes pyruvate (2-oxopropanoate), 2-oxobutanoate, oxaloacetate (2-oxosuccinate) and 2-oxoglutarate. This diagram illustrates the architecture of chain extension and modification reaction modules for 2-oxocarboxylic acids. The chain extension module RM001 is a tricarboxylic pathway where acetyl-CoA derived carbon is used to extend the chain length by one. The chain modification modules RM002 (including RM032) and RM033, together with a reductive amination step (RC00006 or RC00036), generate basic and branched-chain amino acids, respectively. The modification module RM030 is used in the biosynthesis of glucosinolates, a class of plant secondary metabolites, for conversion to oxime followed by addition of thio-glucose moiety. Furthermore, the chain extension from 2-oxoadipate to 2-oxosuberate is followed by coenzyme B biosynthesis in methonogenic archaea.

[Modules complete in this genome]
  Valine/isoleucine biosynthesis, pyruvate => valine / 2-oxobutanoate => isoleucine (M00019)
  Citrate cycle, first carbon oxidation, oxaloacetate => 2-oxoglutarate (M00010)
  Citrate cycle, second carbon oxidation, 2-oxoglutarate => oxaloacetate (M00011)
  Leucine biosynthesis, 2-oxoisovalerate => 2-oxoisocaproate (M00432)
  Pyruvate oxidation, pyruvate => acetyl-CoA (M00307)

[Related pathways]
  Citrate cycle (TCA cycle); Arginine biosynthesis; Alanine, aspartate and glutamate metabolism; Glycine, serine and threonine metabolism; Cysteine and methionine metabolism; Valine, leucine and isoleucine biosynthesis; Lysine biosynthesis; Lysine degradation; Pyruvate metabolism; Propanoate metabolism; Methane metabolism
